Fatty Acid Degradation in an organism or community that the file does not name
Subsystem of SRR9274711.asm1 (Gibbons-Lab/2021_microbiome_course_data), a genome-scale metabolic model of an organism or community that the file does not name. It holds 3 reactions and 7 genes.
The model file names no subsystems; reactions are grouped by the subsystem or pathway that their identifiers have in BiGG, VMH, KEGG or MetaCyc, so a group may be only a fragment of its pathway.

reaction | equation | compartment | EC | gene rule | PMID
Fatty acid  CoA ligase  tetradecanoate | ATP + CoA + Tetradecanoate (n-C14:0) -> AMP + Diphosphate + Tetradecanoyl-CoA (n-C14:0CoA) | cytosol | - | k141_14_68 or k141_25_18 or k141_40_77 or k141_57_35 or k141_59_158 | -
3 hydroxyacyl CoA dehydratase  3 hydroxybutanoyl CoA | (S)-3-Hydroxybutanoyl-CoA <-> (R)-3-Hydroxybutyryl-CoA | cytosol | - | k141_8_70 | -
R hydroxy acyl CoA thioesterase  C40 | (R)-3-Hydroxybutyryl-CoA + H2O -> (R)-3-Hydroxybutanoate + CoA + H+ | cytosol | - | k141_20_38 | -